Energy Production and Conversion in an organism or community that the file does not name
Subsystem of SRR9205971.asm1 (Gibbons-Lab/2021_microbiome_course_data), a genome-scale metabolic model of an organism or community that the file does not name. It holds 4 reactions and 3 genes.
The model file names no subsystems; reactions are grouped by the subsystem or pathway that their identifiers have in BiGG, VMH, KEGG or MetaCyc, so a group may be only a fragment of its pathway.

1. Acetyl-CoA synthetase (ACS_1)
   Acetate + ATP + CoA => Acetyl-CoA + AMP + Diphosphate  (cytosol)
   Genes: k141_1_140

2. Phosphofructokinase (s7p) (PFK_4)
   ATP + Sedoheptulose 7-phosphate => ADP + Sedoheptulose 1,7-bisphosphate + H+  (cytosol)
   Genes: k141_1_85

3. D-ribulokinase (reversible) (RBK_Dr_1)
   ATP + D-Ribulose => ADP + D-Ribulose 5-phosphate + H+  (cytosol)

4. Succinate dehydrogenase dehydrogenase (menaquinone 8 as acceptor) (SUCD2)
   FAD + 2 H+ + Menaquinone 7 + Succinate => FADH2 + Fumarate + Menaquinol 7  (cytosol)
   Genes: k141_1_72